Reactions with no subsystem in Acidaminococcus intestini (part 1 of 2)
Subsystem of . (ModelSEED/MicrobiomeNotebooks), a genome-scale metabolic model of Acidaminococcus intestini. It holds 193 reactions and 175 genes.

1. FACOAL160(ISO), EC 6.2.1.3
   ATP + CoA + fa6 -> PPi + AMP + fa6coa  (cytosol)
   Genes: FCJLID_00595 or FCJLID_02125

2. [Acyl-carrier-protein] acetyltransferase
   CoA + Myristoyl-ACP <-> Myristoyl-CoA + ACP  (cytosol)
   Genes: FCJLID_04040

3. acyl-[acyl-carrier-protein] synthetase  (n-C16:1), EC 6.2.1.20
   ATP + ACP + hexadecenoate -> PPi + AMP + 2 H+ + Hexadecenoyl-ACP  (cytosol)
   Genes: FCJLID_04050

4. laurate-[acyl-carrier-protein] ligase, EC 6.2.1.20
   ATP + ddca + ACP -> PPi + AMP + H+ + Dodecanoyl-ACP  (cytosol)
   Genes: FCJLID_04050

5. glycerol-3-phosphate acyltransferase (C12:0), EC 2.3.1.15
   Glycerol-3-phosphate + Dodecanoyl-ACP -> ACP + 1-dodecanoyl-sn-glycerol 3-phosphate  (cytosol)
   Genes: FCJLID_04050

6. acyl-[acyl-carrier-protein] synthetase  (n-C14:1), EC 6.2.1.20
   ATP + ACP + tetradecenoate -> PPi + AMP + 2 H+ + Tetradecenoyl-ACP  (cytosol)
   Genes: FCJLID_04050

7. glycerol-3-phosphate acyltransferase (C14:1), EC 2.3.1.15
   2 H+ + Glycerol-3-phosphate + Tetradecenoyl-ACP -> ACP + 1-tetradec-7-enoyl-sn-glycerol 3-phosphate  (cytosol)
   Genes: FCJLID_04050

8. GramNegativeBiomass
   0.0332 DNA + 0.6256 Protein + 0.2202 mRNA + 0.00548423 CoM + 0.00548423 5-O-({[(2S)-1-{[(1S)-1-carboxylato-4-{[(1S)-1-carboxylato-4-{[(1S)-1,3-dicarboxylatopropyl]amino}-4-oxobutyl]amino}-4-oxobutyl]amino}-1-oxopropan-2-yl]oxy}phosphinato)-1-deoxy-1-(8-hydroxy-2,4-dioxo-2H-pyrimido[4,5-b]quinolin-3-id-10(4H)-yl)-D-ribitol + 0.00548423 Calomide + 0.00548423 HTP + 0.00548423 Tetrahydrofolate + 0.00548423 Acetyl-CoA + 0.00548423 CoA + 0.00548423 NAD + 0.00548423 NADH + 0.00548423 NADP + 0.00548423 NADPH + 0.00548423 Succinyl-CoA + 0.00548423 methanofuran b + 0.00548423 Putrescine + 0.00548423 Spermidine + 0.00548423 ACP + 0.0106068 2,3-bis-O-geranylgeranyl-sn-glycero-1-phosphoethanolamine + 0.0106068 (2S)-2,3-bis{[(3R,7R,11R)-3,7,11,15-tetramethylhexadecyl]oxy}propyl (1S,2R,3S,4S,5R,6R)-2,3,4,6-tetrahydroxy-5-(phosphonatooxy)cyclohexyl phosphate + 0.0106068 2,3-O-diphytanyl-sn-glycero-1-phospho-myo-inositol + 0.0106068 2,3-O-phytanyl-sn-glycero-1-phosphoethanolamine + 0.0106068 (2S,8S,12E,16E,20E)-2-azaniumyl-13,17,21,25-tetramethyl-5-oxido-8-{[(2E,6E,10E)-3,7,11,15-tetramethylhexadeca-2,6,10,14-tetraen-1-yl]oxy}-4,6,10-trioxa-5-phosphahexacosa-12,16,20,24-tetraen-1-oate 5-oxide + 0.0106068 (2S,8S,13R,17R,21R)-2-azaniumyl-13,17,21,25-tetramethyl-5-oxido-8-{[(3R,7R,11R)-3,7,11,15-tetramethylhexadecyl]oxy}-4,6,10-trioxa-5-phosphahexacosan-1-oate 5-oxide + 0.00432681 UDP-glucose + 0.00432681 UDP-galactose + 0.00432681 UDP-N-acetyl-D-galactosamine + 0.00432681 UDPglucuronate + 40 ATP + 40 H2O -> 0.00548423 Dimethylbenzimidazole + 0.00548423 Cobinamide + 39.9945 ADP + 0.00548423 apo-ACP + 39.9945 Phosphate + 40 H+ + Biomass  (cytosol)

9. aminopeptidase, EC 3.4.13.18
   H2O + gly-asp-L <-> Glycine + L-Aspartate  (cytosol)
   Genes: FCJLID_02360 or FCJLID_05595

10. Gly-Phe aminopeptidase, EC 3.4.11.2
   H2O + Gly-Phe <-> Glycine + L-Phenylalanine  (cytosol)
   Genes: FCJLID_02360 or FCJLID_05595

11. aminopeptidase, EC 3.4.13.18
   H2O + L-alanylglycine <-> Glycine + L-Alanine  (cytosol)
   Genes: FCJLID_02360 or FCJLID_05595

12. Gly-Try aminopeptidase, EC 3.4.11.2
   H2O + Gly-Tyr <-> Glycine + L-Tyrosine  (cytosol)
   Genes: FCJLID_02360 or FCJLID_05595

13. aminopeptidase, EC 3.4.13.18
   H2O + Gly-Gln <-> Glycine + L-Glutamine  (cytosol)
   Genes: FCJLID_02360 or FCJLID_05595

14. Gly-Cys aminopeptidase, EC 3.4.11.2
   H2O + Gly-Cys <-> Glycine + L-Cysteine  (cytosol)
   Genes: FCJLID_02360 or FCJLID_05595

15. methionyl aminopeptidase
   H2O + gly-glu-L <-> L-Glutamate + Glycine  (cytosol)
   Genes: FCJLID_02360 or FCJLID_05595

16. 10-Formyltetrahydrofolate:L-glutamate ligase (ADP-forming), EC 6.3.2.12, 6.3.2.17
   ATP + L-Glutamate + 10-Formyltetrahydrofolate -> ADP + Phosphate + H+ + 10-Formyl-THF-L-glutamate  (cytosol)
   Genes: FCJLID_02850 and FCJLID_02850

17. Protein synthesis (B. subtilis)
   0.760143 L-Alanine + 27.7021 H2O + 35.617 ATP + 0.437749 L-Arginine + 0.356744 L-Asparagine + 0.356744 L-Aspartate + 0.135503 L-Cysteine + 0.38947 L-Glutamine + 0.38947 L-Glutamate + 0.9066 Glycine + 0.140237 L-Histidine + 0.429905 L-Isoleucine + 0.666697 L-Leucine + 0.507799 L-Lysine + 0.227461 L-Methionine + 0.274117 L-Phenylalanine + 0.327128 L-Proline + 0.319284 L-Serine + 0.375405 L-Threonine + 0.0841142 L-Tryptophan + 0.204066 L-Tyrosine + 0.626262 L-Valine -> Protein + 35.617 ADP + 35.617 Phosphate + 35.617 H+  (cytosol)
   Genes: FCJLID_02660 and FCJLID_07545 and FCJLID_09500 and FCJLID_09780 and FCJLID_10425 and FCJLID_09460 and FCJLID_10420 and FCJLID_01210 and FCJLID_09800 and FCJLID_10380 and FCJLID_10385 and FCJLID_10340 and FCJLID_02020 and FCJLID_10330 and (FCJLID_02005 or FCJLID_06775) and FCJLID_09480 and FCJLID_09470 and FCJLID_09450 and FCJLID_01895 and FCJLID_07005 and FCJLID_10410 and FCJLID_10440 and FCJLID_04225 and FCJLID_07355 and FCJLID_10785 and FCJLID_00330 and FCJLID_10280 and FCJLID_10350 and FCJLID_09475 and FCJLID_10365 and FCJLID_06625 and FCJLID_10390 and FCJLID_06620 and FCJLID_06200 and FCJLID_10335 and FCJLID_10355 and FCJLID_02845 and FCJLID_06770 and FCJLID_10295 and FCJLID_07590 and FCJLID_10300 and FCJLID_07150 and FCJLID_01840 and FCJLID_09775 and FCJLID_06360 and FCJLID_02015 and FCJLID_10305 and FCJLID_07020 and FCJLID_10400 and FCJLID_10405 and FCJLID_07025 and FCJLID_09785 and FCJLID_06975 and FCJLID_07035 and FCJLID_10370 and FCJLID_00650 and FCJLID_10375 and FCJLID_10290 and FCJLID_03925 and FCJLID_10450 and FCJLID_00340 and FCJLID_04080 and FCJLID_03225 and FCJLID_05560 and FCJLID_10395 and FCJLID_10360 and FCJLID_04020 and FCJLID_10325 and FCJLID_01920 and FCJLID_10445 and FCJLID_10345 and FCJLID_09495 and FCJLID_10415 and FCJLID_02750 and FCJLID_09770 and FCJLID_03220

18. methionyl aminopeptidase
   H2O + ala-L-glu-L <-> L-Glutamate + L-Alanine  (cytosol)
   Genes: FCJLID_02360 or FCJLID_05595

19. gamma-glutamyltranspeptidase family protein, EC 2.3.2.2
   L-Glutamate + H+ + L-3-Cyanoalanine -> H2O + CO2 + gamma-Glutamyl-3-aminopropiononitrile  (cytosol)
   Genes: FCJLID_00640 or FCJLID_04665

20. methionyl aminopeptidase
   H2O + ala-L-Thr-L <-> L-Alanine + L-Threonine  (cytosol)
   Genes: FCJLID_02360 or FCJLID_05595

21. aminopeptidase, EC 3.4.13.18
   H2O + Ala-Gln <-> L-Alanine + L-Glutamine  (cytosol)
   Genes: FCJLID_05595

22. aminopeptidase, EC 3.4.13.18
   H2O + ala-L-asp-L <-> L-Alanine + L-Aspartate  (cytosol)
   Genes: FCJLID_02360 or FCJLID_05595

23. aminopeptidase, EC 3.4.13.18
   H2O + Ala-His <-> L-Alanine + L-Histidine  (cytosol)
   Genes: FCJLID_02360 or FCJLID_05595

24. methionyl aminopeptidase
   H2O + H+ + met-L-ala-L <-> L-Alanine + L-Methionine  (cytosol)
   Genes: FCJLID_02360 or FCJLID_05595

25. aminopeptidase, EC 3.4.13.18
   H2O + Gly-Met <-> Glycine + L-Methionine  (cytosol)
   Genes: FCJLID_02360 or FCJLID_05595

26. Gly-Leu aminopeptidase, EC 3.4.11.2
   H2O + Gly-Leu <-> Glycine + L-Leucine  (cytosol)
   Genes: FCJLID_02360 or FCJLID_05595

27. methionyl aminopeptidase
   H2O + gly-asn-L <-> Glycine + L-Asparagine  (cytosol)
   Genes: FCJLID_02360 or FCJLID_05595

28. O-Succinyl-L-homoserine succinate-lyase (adding cysteine), EC 2.5.1.48
   Succinate + H+ + Cystathionine <-> L-Cysteine + O-Succinyl-L-homoserine  (cytosol)
   Genes: FCJLID_05820 or FCJLID_09485

29. 7-mercaptoheptanoate synthase
   7-oxoheptanoic acid + NADH + H+ + L-Cysteine -> 7-mercaptoheptanoic acid + NAD + L-Serine  (cytosol)

30. isohexadecanoyl-CDPdiacylglycerol-serine O-phosphatidyltransferase, EC 2.7.8.8
   L-Serine + CDP-1,2-diisohexadecanoylglycerol -> CMP + 2 H+ + Diisohexadecanoylphosphatidylserine  (cytosol)
   Genes: FCJLID_05760

31. isohexadecanoyl-phosphatidylserine decarboxylase, EC 4.1.1.65
   2 H+ + Diisohexadecanoylphosphatidylserine -> CO2 + Diisohexadecanoylphosphatidylethanolamine  (cytosol)
   Genes: FCJLID_05755

32. isotetradecanoyl-CDPdiacylglycerol-serine O-phosphatidyltransferase, EC 2.7.8.8
   L-Serine + CDP-1,2-diisotetradecanoylglycerol -> CMP + 2 H+ + Diisotetradecanoylphosphatidylserine  (cytosol)
   Genes: FCJLID_05760

33. isotetradecanoyl-phosphatidylserine decarboxylase, EC 4.1.1.65
   2 H+ + Diisotetradecanoylphosphatidylserine -> CO2 + Diisotetradecanoylphosphatidylethanolamine  (cytosol)
   Genes: FCJLID_05755

34. Phosphatidylserine syntase (n-C14:0), EC 2.7.8.8
   L-Serine + CDP-1,2-ditetradecanoylglycerol -> CMP + 2 H+ + phosphatidylserine ditetradecanoyl  (cytosol)
   Genes: FCJLID_05760

35. Phosphatidylserine decarboxylase (n-C14:0), EC 4.1.1.65
   2 H+ + phosphatidylserine ditetradecanoyl -> CO2 + phosphatidylethanolamine ditetradecanoyl  (cytosol)
   Genes: FCJLID_05755

36. Phosphatidylserine syntase (n-C16:1), EC 2.7.8.8
   L-Serine + CDP-1,2-dihexadec-9-enoylglycerol -> CMP + 2 H+ + phosphatidylserine dihexadec-9-enoyl  (cytosol)
   Genes: FCJLID_05760

37. Phosphatidylserine decarboxylase (n-C16:1), EC 4.1.1.65
   2 H+ + phosphatidylserine dihexadec-9-enoyl -> CO2 + phosphatidylethanolamine dihexadec-9enoyl  (cytosol)
   Genes: FCJLID_05755

38. anteisopentadecanoyl-CDPdiacylglycerol-serine O-phosphatidyltransferase, EC 2.7.8.8
   L-Serine + CDP-1,2-dianteisopentadecanoylglycerol -> CMP + 2 H+ + Dianteisopentadecanoylphosphatidylserine  (cytosol)
   Genes: FCJLID_05760

39. anteisopentadecanoyl-phosphatidylserine decarboxylase, EC 4.1.1.65
   2 H+ + Dianteisopentadecanoylphosphatidylserine -> CO2 + Dianteisopentadecanoylphosphatidylethanolamine  (cytosol)
   Genes: FCJLID_05755

40. anteisoheptadecanoyl-CDPdiacylglycerol-serine O-phosphatidyltransferase, EC 2.7.8.8
   L-Serine + CDP-1,2-dianteisoheptadecanoylglycerol -> CMP + 2 H+ + Dianteisoheptadecanoylphosphatidylserine  (cytosol)
   Genes: FCJLID_05760

41. anteisoheptadecanoyl-phosphatidylserine decarboxylase, EC 4.1.1.65
   2 H+ + Dianteisoheptadecanoylphosphatidylserine -> CO2 + Dianteisoheptadecanoylphosphatidylethanolamine  (cytosol)
   Genes: FCJLID_05755

42. Phosphatidylserine syntase (n-C18:0), EC 2.7.8.8
   L-Serine + CDP-1,2-dioctadecanoylglycerol -> CMP + 2 H+ + phosphatidylserine dioctadecanoyl  (cytosol)
   Genes: FCJLID_05760

43. Phosphatidylserine decarboxylase (n-C18:0), EC 4.1.1.65
   2 H+ + phosphatidylserine dioctadecanoyl -> CO2 + phosphatidylethanolamine dioctadecanoyl  (cytosol)
   Genes: FCJLID_05755

44. Phosphatidylserine syntase (n-C12:0), EC 2.7.8.8
   L-Serine + CDP-1,2-didodecanoylglycerol -> CMP + 2 H+ + phosphatidylserine didodecanoyl  (cytosol)
   Genes: FCJLID_05760

45. Phosphatidylserine decarboxylase (n-C12:0), EC 4.1.1.65
   2 H+ + phosphatidylserine didodecanoyl -> CO2 + phosphatidylethanolamine didodecanoyl  (cytosol)
   Genes: FCJLID_05755

46. isopentadecanoyl-CDPdiacylglycerol-serine O-phosphatidyltransferase, EC 2.7.8.8
   L-Serine + CDP-1,2-diisopentadecanoylglycerol -> CMP + 2 H+ + Diisopentadecanoylphosphatidylserine  (cytosol)
   Genes: FCJLID_05760

47. isopentadecanoyl-phosphatidylserine decarboxylase, EC 4.1.1.65
   2 H+ + Diisopentadecanoylphosphatidylserine -> CO2 + Diisopentadecanoylphosphatidylethanolamine  (cytosol)
   Genes: FCJLID_05755

48. isoheptadecanoyl-CDPdiacylglycerol-serine O-phosphatidyltransferase, EC 2.7.8.8
   L-Serine + CDP-1,2-diisoheptadecanoylglycerol -> CMP + 2 H+ + Diisoheptadecanoylphosphatidylserine  (cytosol)
   Genes: FCJLID_05760

49. isoheptadecanoyl-phosphatidylserine decarboxylase, EC 4.1.1.65
   2 H+ + Diisoheptadecanoylphosphatidylserine -> CO2 + Diisoheptadecanoylphosphatidylethanolamine  (cytosol)
   Genes: FCJLID_05755

50. Phosphatidylserine syntase (n-C18:1), EC 2.7.8.8
   L-Serine + CDP-1,2-dioctadec-11-enoylglycerol -> CMP + 2 H+ + phosphatidylserine dioctadec-11-enoyl  (cytosol)
   Genes: FCJLID_05760

51. Phosphatidylserine decarboxylase (n-C18:1), EC 4.1.1.65
   2 H+ + phosphatidylserine dioctadec-11-enoyl -> CO2 + phosphatidylethanolamine dioctadec-11-enoyl  (cytosol)
   Genes: FCJLID_05755

52. Phosphatidylserine syntase (n-C14:1), EC 2.7.8.8
   L-Serine + CDP-1,2-ditetradec-7-enoylglycerol -> CMP + 2 H+ + phosphatidylserine ditetradec-7-enoyl  (cytosol)
   Genes: FCJLID_05760

53. Phosphatidylserine decarboxylase (n-C14:1), EC 4.1.1.65
   2 H+ + phosphatidylserine ditetradec-7-enoyl -> CO2 + phosphatidylethanolamine ditetradec-7-enoyl  (cytosol)
   Genes: FCJLID_05755

54. Phosphatidylserine syntase (n-C16:0), EC 2.7.8.8
   L-Serine + CDP-1,2-dihexadecanoylglycerol -> CMP + 2 H+ + phosphatidylserine dihexadecanoyl  (cytosol)
   Genes: FCJLID_05760

55. Phosphatidylserine decarboxylase (n-C16:0), EC 4.1.1.65
   2 H+ + phosphatidylserine dihexadecanoyl -> CO2 + phosphatidylethanolamine dihexadecanoyl  (cytosol)
   Genes: FCJLID_05755

56. L-Serine hydro-lyase (adding homocysteine), EC 4.2.1.22
   L-Serine + Homocysteine -> H2O + Cystathionine  (cytosol)

57. Cystathionine L-homocysteine-lyase (deaminating), EC 4.4.1.8
   H2O + Cystathionine -> NH3 + Pyruvate + Homocysteine  (cytosol)
   Genes: FCJLID_04405 or FCJLID_08965

58. UTP:pyruvate 2-O-phosphotransferase, EC 2.7.1.40
   Pyruvate + UTP -> UDP + Phosphoenolpyruvate + H+  (cytosol)
   Genes: FCJLID_03870

59. CTP:pyruvate 2-O-phosphotransferase, EC 2.7.1.40
   Pyruvate + CTP -> Phosphoenolpyruvate + H+ + CDP  (cytosol)
   Genes: FCJLID_03870

60. 1-tetradecanoyl-sn-glycerol 3-phosphate O-acyltransferase (n-C14:0), EC 2.3.1.51
   H+ + Myristoyl-ACP + 1-tetradecanoyl-sn-glycerol 3-phosphate -> ACP + 1,2-ditetradecanoyl-sn-glycerol 3-phosphate  (cytosol)
   Genes: FCJLID_05695

61. CDP-diacylglycerol synthetase (n-C14:0), EC 2.7.7.41
   CTP + 1,2-ditetradecanoyl-sn-glycerol 3-phosphate -> PPi + H+ + CDP-1,2-ditetradecanoylglycerol  (cytosol)
   Genes: FCJLID_04115

62. isohexadecanoyl-phosphatidate cytidylyltransferase, EC 2.7.7.41
   CTP + 1,2-diisohexadecanoyl-sn-glycerol 3-phosphate -> PPi + H+ + CDP-1,2-diisohexadecanoylglycerol  (cytosol)
   Genes: FCJLID_04115

63. Methyltransferase, EC 2.1.1.-
   S-Adenosyl-L-methionine + Tetrahydropteroyltri-L-glutamate -> S-Adenosyl-homocysteine + H+ + 5-Methyltetrahydropteroyltri-L-glutamate  (cytosol)
   Genes: FCJLID_09895

64. CDP-diacylglycerol synthetase (n-C14:1), EC 2.7.7.41
   CTP + 1,2-ditetradec-7-enoyl-sn-glycerol 3-phosphate -> PPi + H+ + CDP-1,2-ditetradec-7-enoylglycerol  (cytosol)
   Genes: FCJLID_04115

65. biotin-carboxyl-carrier-protein:carbon-dioxide ligase (ADP-forming), EC 6.3.4.14
   ATP + H2CO3 + Holo-[carboxylase] -> ADP + Phosphate + H+ + Carboxybiotin-carboxyl-carrier protein  (cytosol)
   Genes: FCJLID_07530

66. dihydroorotic acid (menaquinone-8), EC 1.3.3.1
   S-Dihydroorotate + Menaquinone 8 -> Orotate + Menaquinol 8  (cytosol)
   Genes: FCJLID_06415

67. 13-methyl-3-oxo-tetra-decanoyl-ACP:NADP+ oxidoreductase, EC 1.1.1.0
   NADPH + H+ + 13-methyl-3-oxo-tetra-decanoyl-ACP <-> NADP + 13-methyl-3-hydroxy-tetra-decanoyl-ACP  (cytosol)
   Genes: FCJLID_07955

68. ATP:L-selenomethione S-adenosyltransferase, EC 2.5.1.6
   H2O + ATP + Selenomethionine -> Phosphate + PPi + H+ + Se-Adenosylselenomethionine  (cytosol)
   Genes: FCJLID_01195

69. 8-methyl-3-oxo-nonanoyl-ACP:NADP+ oxidoreductase, EC 1.1.1.0
   NADPH + H+ + 8-methyl-3-oxo-nonanoyl-ACP <-> NADP + 8-methyl-3-hydroxy-nonanoyl-ACP  (cytosol)
   Genes: FCJLID_07955

70. NAD kinase (dTTP), EC 2.7.1.23
   NAD + TTP -> NADP + H+ + dTDP  (cytosol)
   Genes: FCJLID_06000

71. palmitoyl-lipoteichoic acid synthesis (n=24), linked, N-acetylglucosamine substituted, EC 2.7.8.-
   24 UDP-N-acetylglucosamine + Palmitoyllipoteichoic acid (n=24), linked, unsubstituted <-> 24 UDP + Palmitoyllipoteichoic acid (n=24), linked, N-acetyl-D-glucosamine  (cytosol)
   Genes: FCJLID_08225

72. methionyl aminopeptidase
   H2O + gly-pro-L -> Glycine + L-Proline  (cytosol)
   Genes: FCJLID_02360 or FCJLID_05595

73. (S)-2-methylbutanoyl-CoA:oxygen 2,3-oxidoreductase, EC 1.3.99.2
   O2 + 2 2-Methylbutyryl-CoA -> 2 H2O + 2 Tiglyl-CoA  (cytosol)
   Genes: FCJLID_02270 or FCJLID_03550

74. FACOAL150(anteiso), EC 6.2.1.3
   ATP + CoA + fa4 -> PPi + AMP + fa4coa  (cytosol)
   Genes: FCJLID_00595 or FCJLID_02125

75. isotetradecanoyl-phosphatidate cytidylyltransferase, EC 2.7.7.41
   CTP + 1,2-diisotetradecanoyl-sn-glycerol 3-phosphate -> PPi + H+ + CDP-1,2-diisotetradecanoylglycerol  (cytosol)
   Genes: FCJLID_04115

76. lactate oxidation, EC 1.1.2.3
   L-Lactate + Ubiquinone-8 -> Pyruvate + Ubiquinol-8  (cytosol)
   Genes: FCJLID_02410 or FCJLID_07375 or FCJLID_10810 or FCJLID_07375

77. anteisopentadecanoyl-lipoteichoic acid synthesis (n=24), linked, N-acetylglucosamine substituted, EC 2.7.8.-
   24 UDP-N-acetylglucosamine + Anteisopentadecanoyllipoteichoic acid (n=24), linked, unsubstituted <-> 24 UDP + Anteisopentadecanoyllipoteichoic acid (n=24), linked, N-acetyl-D-glucosamine  (cytosol)
   Genes: FCJLID_08225

78. 4-methyl-3-oxo-pentanoyl-ACP:NADP+ oxidoreductase, EC 1.1.1.0
   NADPH + H+ + 4-methyl-3-oxo-pentanoyl-ACP <-> NADP + 4-methyl-3-hydroxy-pentanoyl-ACP  (cytosol)
   Genes: FCJLID_07955

79. 10-methyl-3-oxo-undecanoyl-ACP:NADP+ oxidoreductase, EC 1.1.1.0
   NADPH + H+ + 10-methyl-3-oxo-undecanoyl-ACP <-> NADP + 10-methyl-3-hydroxy-undecanoyl-ACP  (cytosol)
   Genes: FCJLID_07955

80. 5-methyl-3-oxo-hexanoyl-ACP:NADP+ oxidoreductase, EC 1.1.1.0
   NADPH + H+ + 5-methyl-3-oxo-hexanoyl-ACP <-> NADP + 5-methyl-3-hydroxy-hexanoyl-ACP  (cytosol)
   Genes: FCJLID_07955

81. 5-methyl-3-hydroxy-hexanoyl-ACP hydro-lyase, EC 4.2.1.0
   5-methyl-3-hydroxy-hexanoyl-ACP <-> H2O + 5-methyl-trans-hex-2-enoyl-ACP  (cytosol)
   Genes: FCJLID_08075 or FCJLID_08080

82. guanylate kinase (GMP:dATP)
   H+ + dATP + GMP <-> GDP + dADP  (cytosol)
   Genes: FCJLID_04585

83. acyl-CoA dehydrogenase (octanoyl-CoA)
   NADH + H+ + (2E)-Octenoyl-CoA -> NAD + Octanoyl-CoA  (cytosol)
   Genes: FCJLID_02270 or FCJLID_03550

84. 3-hydroxyacyl-[acyl-carrier-protein] dehydratase (n-C12:1), EC 4.2.1.61
   (R)-3-hydroxy-cis-dodec-5-enoyl-[acyl-carrier protein] <-> H2O + trans-3-cis-5-dodecenoyl-[acyl-carrier protein]  (cytosol)
   Genes: FCJLID_08075 or FCJLID_08080

85. CDP-diacylglycerol synthetase (n-C18:0), EC 2.7.7.41
   CTP + 1,2-dioctadecanoyl-sn-glycerol 3-phosphate -> PPi + H+ + CDP-1,2-dioctadecanoylglycerol  (cytosol)
   Genes: FCJLID_04115

86. CDP-diacylglycerol synthetase (n-C12:0), EC 2.7.7.41
   CTP + 1,2-didodecanoyl-sn-glycerol 3-phosphate -> PPi + H+ + CDP-1,2-didodecanoylglycerol  (cytosol)
   Genes: FCJLID_04115

87. 7-methyl-3-oxo-octanoyl-ACP:NADP+ oxidoreductase, EC 1.1.1.0
   NADPH + H+ + 7-methyl-3-oxo-octanoyl-ACP <-> NADP + 7-methyl-3-hydroxy-octanoyl-ACP  (cytosol)
   Genes: FCJLID_07955

88. 7-methyl-3-hydroxy-octanoyl-ACP hydro-lyase, EC 4.2.1.0
   7-methyl-3-hydroxy-octanoyl-ACP <-> H2O + 7-methyl-trans-oct-2-enoyl-ACP  (cytosol)
   Genes: FCJLID_08075 or FCJLID_08080

89. aldehyde dehydrogenase (aminoacetaldehyde, NAD)
   H2O + NAD + Aminoacetaldehyde -> NADH + Glycine + 2 H+  (cytosol)
   Genes: FCJLID_01470 or FCJLID_03570 or FCJLID_10540

90. aminopeptidase, EC 3.4.13.18
   H2O + Ala-Leu -> L-Alanine + L-Leucine  (cytosol)
   Genes: FCJLID_02360 or FCJLID_05595

91. acyl-CoA dehydrogenase (tetradecanoyl-CoA)
   NADH + H+ + (2E)-Tetradecenoyl-CoA -> NAD + Myristoyl-CoA  (cytosol)
   Genes: FCJLID_02270 or FCJLID_03550

92. FACOAL170(anteiso), EC 6.2.1.3
   ATP + CoA + fa12 -> PPi + AMP + fa12coa  (cytosol)
   Genes: FCJLID_00595 or FCJLID_02125

93. 14-methyl-3-oxo-pentadecanoyl-ACP:NADP+ oxidoreductase, EC 1.1.1.0
   NADPH + H+ + 14-methyl-3-oxo-pentadecanoyl-ACP <-> NADP + 14-methyl-3-hydroxy-pentadecanoyl-ACP  (cytosol)
   Genes: FCJLID_07955